One subsystem of KBase model GCF_001314325.1, a genome-scale metabolic model of Sphingopyxis macrogoltabida: 3 reactions and 4 genes.
The model file names no subsystems; reactions are grouped by the subsystem or pathway that their identifiers have in BiGG, VMH, KEGG or MetaCyc, so a group may be only a fragment of its pathway.

1. UDP-N-acetylmuramate:L-alanine ligase (ADP-forming), EC 6.3.2.8
   ATP + L-Alanine + UDP-MurNAc => ADP + Phosphate + H+ + UDP-N-acetylmuramoyl-L-alanine  (cytosol)
   Genes: LH19_RS13565 and LH19_RS13660

2. UDP-N-acetylmuramoyl-L-alanine:D-glutamate ligase(ADP-forming), EC 6.3.2.9
   ATP + D-Glutamate + UDP-N-acetylmuramoyl-L-alanine => ADP + Phosphate + H+ + UDP-N-acetylmuramoyl-L-alanyl-D-glutamate  (cytosol)
   Genes: LH19_RS13580

3. glutamate racemase, EC 5.1.1.3
   L-Glutamate <=> D-Glutamate  (cytosol)
   Genes: LH19_RS07685

Subsystem: D-Glutamine and D-glutamate metabolism